One subsystem of A1 (SystemsBioinformatics/pub-data), a genome-scale metabolic model of an organism or community that the file does not name: 9 reactions and 5 genes.

1. Pyridoxal kinase, EC 2.7.1.35
   ATP C10H12N5O13P3 + Pyridoxal -> Pyridoxal 5'-phosphate + H+ + ADP C10H12N5O10P2  (cytosol)
   Genes: BP1321

2. Threonine synthase, EC 4.2.3.1
   O-Phospho-L-homoserine + H2O -> L-Threonine + Phosphate  (cytosol)
   Genes: BP2783

3. Pyridoxine kinase, EC 2.7.1.35
   ATP C10H12N5O13P3 + Pyridoxine -> Pyridoxine 5'-phosphate + H+ + ADP C10H12N5O10P2  (cytosol)
   Genes: BP1321

4. Pyridoxine 5'-phosphate oxidase, EC 1.4.3.5
   Pyridoxine 5'-phosphate + O2 -> Pyridoxal 5'-phosphate + Hydrogen peroxide  (cytosol)
   Genes: BP3251

5. Erythrose 4-phosphate dehydrogenase, EC 1.2.1.72
   H2O + NAD+ + D-Erythrose 4-phosphate <-> NADH + 2 H+ + 4-Phospho-D-erythronate  (cytosol)
   Genes: BP1000

6. Pyridoxamine kinase, EC 2.7.1.35
   ATP C10H12N5O13P3 + Pyridoxamine -> H+ + Pyridoxamine 5'-phosphate + ADP C10H12N5O10P2  (cytosol)
   Genes: BP1321

7. Pyridoxamine 5'-phosphate oxidase, EC 1.4.3.5
   H2O + Pyridoxamine 5'-phosphate + O2 -> Pyridoxal 5'-phosphate + Ammonium + Hydrogen peroxide  (cytosol)
   Genes: BP3251

8. O-Phospho-4-hydroxy-L-threonine:2-oxoglutarate aminotransferase, EC 2.6.1.52
   2-Oxo-3-hydroxy-4-phosphobutanoate + L-Glutamate <-> 2-Oxoglutarate + O-Phospho-4-hydroxy-L-threonine  (cytosol)
   Genes: BP0945

9. Phosphoserine transaminase, EC 2.6.1.52
   L-Glutamate + 3-Phosphohydroxypyruvate -> O-Phospho-L-serine + 2-Oxoglutarate  (cytosol)
   Genes: BP0945

Genes: BP1321, BP2783, BP1000, BP3251, BP0945

Subsystem: map00750